One subsystem of 519441.6 (emmamglass/Bacterial_Pathogens_GENRE_Database), a genome-scale metabolic model of Streptobacillus moniliformis DSM 12112: 4 reactions and 5 genes.
The model file names no subsystems; reactions are grouped by the subsystem or pathway that their identifiers have in BiGG, VMH, KEGG or MetaCyc, so a group may be only a fragment of its pathway.
The model names genes by KEGG entries, such as smf:Smon_0116. These are probably homologs, not this organism's own genes.

- 4-Hydroxy-2-oxoglutarate <=> Glyoxalate + Pyruvate in the cytosol. 2-Keto-4-Hydroxyglutaric Aldolase (EC 4.1.3.16, 4.1.3.42), encoded by smf:Smon_0116.
- 2-Phosphoglycolate + H2O => Glycolate + Phosphate in the cytosol. Phosphoglycolate Phosphatase, Glyoxysomal (EC 3.1.3.18), encoded by smf:Smon_1102 or sage:EN72_04265.
- H2O + 10-Formyltetrahydrofolate <=> Formate + H+ + Tetrahydrofolate in the cytosol. Formyltetrahydrofolate Hydrolase (EC 3.5.1.10), encoded by hje:HacjB3_04890.
- NAD + Glycine + Tetrahydrofolate <=> NADH + CO2 + NH3 + 5-10-Methylenetetrahydrofolate in the cytosol. Aminomethyltransferase (EC 1.4.4.2, 1.8.1.4, 2.1.2.10), encoded by smf:Smon_1215.

Genes: smf:Smon_0116, smf:Smon_1215, smf:Smon_1102, sage:EN72_04265, hje:HacjB3_04890

Subsystem: Glyoxylate and dicarboxylate metabolism